Pathway: Glycine, serine and threonine metabolism - Xenorhabdus nematophila AN6/1
KEGG pathway xnm00260
Organism: Xenorhabdus nematophila AN6/1 (Prokaryotes > Bacteria > Enterobacteria > Xenorhabdus)
The steps and any description are KEGG's general ones. This genome's genes are matched to them by orthology.
Class: Metabolism > Amino acid metabolism

Serine is derived from 3-phospho-D-glycerate, an intermediate of glycolysis, and glycine is derived from serine. Threonine is an essential amino acid, which animals cannot synthesize. In bacteria and plants, threonine is derived from aspartate.

Threonine biosynthesis, aspartate => homoserine => threonine (module M00018, complete in this genome)
Step 1: L-Aspartate => 4-Phospho-L-aspartate. ATP + L-Aspartate <=> ADP + 4-Phospho-L-aspartate (R00480, EC 2.7.2.4). Catalysed by aspartate kinase: lysC (XNC2_3796); bifunctional aspartokinase / homoserine dehydrogenase 1: thrA (XNC2_0683); bifunctional aspartokinase / homoserine dehydrogenase 2: metL (XNC2_0230).
Step 2: 4-Phospho-L-aspartate => L-Aspartate 4-semialdehyde. L-Aspartate 4-semialdehyde + Orthophosphate + NADP+ <=> 4-Phospho-L-aspartate + NADPH + H+ (R02291, EC 1.2.1.11). Catalysed by aspartate-semialdehyde dehydrogenase: asd (XNC2_0007).
Step 3: L-Aspartate 4-semialdehyde <=> L-Homoserine. L-Homoserine + NAD+ <=> L-Aspartate 4-semialdehyde + NADH + H+ (R01773, EC 1.1.1.3). Catalysed by bifunctional aspartokinase / homoserine dehydrogenase 1: thrA; bifunctional aspartokinase / homoserine dehydrogenase 2: metL. Alternatively: L-Homoserine + NADP+ <=> L-Aspartate 4-semialdehyde + NADPH + H+ (R01775, EC 1.1.1.3). Catalysed by bifunctional aspartokinase / homoserine dehydrogenase 1: thrA; bifunctional aspartokinase / homoserine dehydrogenase 2: metL.
Step 4: L-Homoserine => O-Phospho-L-homoserine. ATP + L-Homoserine <=> ADP + O-Phospho-L-homoserine (R01771, EC 2.7.1.39). Catalysed by homoserine kinase: thrB (XNC2_0684).
Step 5: O-Phospho-L-homoserine => L-Threonine. O-Phospho-L-homoserine + H2O <=> L-Threonine + Orthophosphate (R01466, EC 4.2.3.1). Catalysed by threonine synthase: thrC (XNC2_0685).

Serine biosynthesis, glycerate-3P => serine (module M00020, complete in this genome)
Step 1: 3-Phospho-D-glycerate <=> 3-Phosphonooxypyruvate. 3-Phospho-D-glycerate + NAD+ <=> 3-Phosphonooxypyruvate + NADH + H+ (R01513, EC 1.1.1.95). Catalysed by D-3-phosphoglycerate dehydrogenase / 2-oxoglutarate reductase: serA (XNC2_1081).
Step 2: 3-Phosphonooxypyruvate <=> O-Phospho-L-serine. O-Phospho-L-serine + 2-Oxoglutarate <=> 3-Phosphonooxypyruvate + L-Glutamate (R04173, EC 2.6.1.52). Catalysed by phosphoserine aminotransferase: serC (XNC2_1519).
Step 3: O-Phospho-L-serine => L-Serine. O-Phospho-L-serine + H2O <=> L-Serine + Orthophosphate (R00582, EC 3.1.3.3). Catalysed by phosphoserine phosphatase: serB (XNC2_3612).

Betaine biosynthesis, choline => betaine (module M00555, complete in this genome)
Step 1: Choline => Betaine aldehyde. Choline + Acceptor <=> Betaine aldehyde + Reduced acceptor (R01025, EC 1.1.99.1). Catalysed by choline dehydrogenase: betA (XNC2_1219).
Step 2: Betaine aldehyde => Betaine. Betaine aldehyde + NAD+ + H2O <=> Betaine + NADH + 2 H+ (R02565, EC 1.2.1.8). Catalysed by betaine-aldehyde dehydrogenase: betB (XNC2_1220), ydcW (XNC2_2191). Alternatively: Betaine aldehyde + NADP+ + H2O <=> Betaine + NADPH + 2 H+ (R02566, EC 1.2.1.8). Catalysed by betaine-aldehyde dehydrogenase: betB, ydcW.

Glycine cleavage system (module M00621, complete in this genome)
Step 1: Glycine + Lipoylprotein <=> [Protein]-S8-aminomethyldihydrolipoyllysine + CO2 (R03425, EC 1.4.4.2). Catalysed by glycine cleavage system P protein (glycine dehydrogenase): gcvP (XNC2_1091).
Step 2: [Protein]-S8-aminomethyldihydrolipoyllysine + Tetrahydrofolate <=> Dihydrolipoylprotein + 5,10-Methylenetetrahydrofolate + Ammonia (R04125, EC 2.1.2.10). Catalysed by glycine cleavage system T protein (aminomethyltransferase): gcvT (XNC2_1089).
Step 3: Dihydrolipoylprotein => Lipoylprotein. Dihydrolipoylprotein + NAD+ <=> Lipoylprotein + NADH + H+ (R03815, EC 1.8.1.4). Catalysed by dihydrolipoyl dehydrogenase: lpd (XNC2_1065).
Step 4: From the substrate of step 2: Glycine + Tetrahydrofolate => Ammonia + 5,10-Methylenetetrahydrofolate. Glycine + Tetrahydrofolate + NAD+ <=> 5,10-Methylenetetrahydrofolate + Ammonia + CO2 + NADH + H+ (R01221, EC 1.4.1.27). Catalysed by glycine cleavage system P protein (glycine dehydrogenase): gcvP; dihydrolipoyl dehydrogenase: lpd; glycine cleavage system T protein (aminomethyltransferase): gcvT; glycine cleavage system H protein: gcvH (XNC2_1090).

Further reactions
  L-Aspartate 4-semialdehyde => L-2,4-Diaminobutanoate. L-Glutamate + L-Aspartate 4-semialdehyde <=> 2-Oxoglutarate + L-2,4-Diaminobutanoate (R06977, EC 2.6.1.76). Catalysed by diaminobutyrate-2-oxoglutarate transaminase: XNC2_2376.
  Glycine <=> L-Serine. 5,10-Methylenetetrahydrofolate + Glycine + H2O <=> Tetrahydrofolate + L-Serine (R00945, EC 2.1.2.1). Catalysed by glycine hydroxymethyltransferase: glyA (XNC2_3170), glyA (XNC2_4088).
  L-Serine => Pyruvate. L-Serine <=> Pyruvate + Ammonia (R00220, EC 4.3.1.17, 4.3.1.19). Catalysed by L-serine dehydratase: sdaA (XNC2_1870); threonine dehydratase: ilvA (XNC2_0364).
  L-Cystathionine <=> L-Cysteine. L-Cystathionine + H2O <=> L-Cysteine + Ammonia + 2-Oxobutanoate (R01001, EC 4.4.1.1). Catalysed by cystathionine gamma-lyase: metB (XNC2_1019).
  L-2,4-Diaminobutanoate => 1,3-Diaminopropane. L-2,4-Diaminobutanoate <=> 1,3-Diaminopropane + CO2 (R07650, EC 4.1.1.86). Catalysed by L-2,4-diaminobutyrate decarboxylase: XNC2_1272.
  Glycine <=> L-2-Amino-3-oxobutanoic acid. Acetyl-CoA + Glycine <=> CoA + L-2-Amino-3-oxobutanoic acid (R00371, EC 2.3.1.29). Catalysed by glycine C-acetyltransferase: kbl (XNC2_0152).
  Glycine => Guanidinoacetate. L-Arginine + Glycine <=> L-Ornithine + Guanidinoacetate (R00565, EC 2.1.4.1). Catalysed by glycine amidinotransferase: XNC2_2162.
  L-Allothreonine => L-2-Amino-3-oxobutanoic acid. L-Allothreonine + NADP+ <=> L-2-Amino-3-oxobutanoic acid + NADPH + H+ (R10851, EC 1.1.1.381). Catalysed by 3-hydroxy acid dehydrogenase / malonic semialdehyde reductase: ydfG (XNC2_2224).
  L-Threonine => 2-Oxobutanoate. L-Threonine <=> 2-Oxobutanoate + Ammonia (R00996, EC 4.3.1.19). Catalysed by threonine dehydratase: ilvA.
  L-Threonine => L-2-Amino-3-oxobutanoic acid. L-Threonine + NAD+ <=> L-2-Amino-3-oxobutanoic acid + NADH + H+ (R01465, EC 1.1.1.103). Catalysed by threonine 3-dehydrogenase: tdh (XNC2_0151).
  L-Serine <=> D-Serine (R00589, EC 5.1.1.10). Catalysed by amino-acid racemase: XNC2_4060.
  L-Serine => Phosphatidylserine. CDP-diacylglycerol + L-Serine <=> CMP + Phosphatidylserine (R01800, EC 2.7.8.8). Catalysed by CDP-diacylglycerol---serine O-phosphatidyltransferase: pssA (XNC2_1260).
  L-Serine => L-Tryptophan. L-Serine + Indoleglycerol phosphate <=> L-Tryptophan + D-Glyceraldehyde 3-phosphate + H2O (R02722, EC 4.2.1.20). Catalysed by tryptophan synthase alpha chain: trpA (XNC2_2346); tryptophan synthase beta chain: trpB (XNC2_2345).
  D-Glycerate <=> Hydroxypyruvate. D-Glycerate + NAD+ <=> Hydroxypyruvate + NADH + H+ (R01388, EC 1.1.1.81). Catalysed by glyoxylate/hydroxypyruvate reductase: ghrA (XNC2_2062).
  D-Glycerate <=> Hydroxypyruvate. D-Glycerate + NADP+ <=> Hydroxypyruvate + NADPH + H+ (R01392, EC 1.1.1.79, 1.1.1.81). Catalysed by glyoxylate/hydroxypyruvate reductase: ghrA.
  D-Glycerate => 2-Phospho-D-glycerate. D-Glycerate + ATP <=> 2-Phospho-D-glycerate + ADP (R08572, EC 2.7.1.165). Catalysed by glycerate 2-kinase: garK (XNC2_0656).
  2-Phospho-D-glycerate <=> 3-Phospho-D-glycerate (R01518, EC 5.4.2.11). Catalysed by 2,3-bisphosphoglycerate-dependent phosphoglycerate mutase: gpmA (XNC2_1388); 2,3-bisphosphoglycerate-dependent phosphoglycerate mutase: ytjC (XNC2_0677).

Modules complete in this genome
  Serine biosynthesis, glycerate-3P => serine (M00020)
  Threonine biosynthesis, aspartate => homoserine => threonine (M00018)
  Betaine biosynthesis, choline => betaine (M00555)
  Glycine cleavage system (M00621)
